Pentose phosphate pathway in Capnocytophaga ochracea DSM 7271
Subsystem of AGORA2 Capnocytophaga ochracea DSM 7271, a genome-scale metabolic model of Capnocytophaga ochracea DSM 7271, version 2.01. It holds 11 reactions and 14 genes.

- ATP + 2-deoxy-D-ribose -> 2-deoxy-D-ribose 5-phosphate(2-) + ADP + H+ in the cytosol. Deoxyribokinase (EC 2.7.1.15), encoded by g.1959.peg.2078. Rhea 30874; KEGG R02750; MetaNetX MNXR97781.
- 2-deoxy-D-ribose 5-phosphate(2-) <-> Acetaldehyde + Glyceraldehyde 3-phosphate in the cytosol. 2-Deoxy-D-ribose-5-phosphate acetaldehyde-lyase (EC 4.1.2.4), encoded by g.1959.peg.680. MetaNetX MNXR50871.
- Glyceraldehyde 3-phosphate + Sedoheptulose 7-phosphate <-> D-Erythrose 4-phosphate + D-Fructose 6-phosphate in the cytosol. Transaldolase (EC 2.2.1.2), encoded by 521097.5.490_41.peg. KEGG R01827; MetaNetX MNXR104715.
- Sedoheptulose 1,7-bisphosphate <-> Dihydroxyacetone phosphate + D-Erythrose 4-phosphate in the cytosol. Sedoheptulose 1,7-bisphosphate D-glyceraldehyde-3-phosphate-lyase (EC 4.1.2.13), encoded by g.1959.peg.449 or g.1959.peg.43. MetaNetX MNXR2186.
- D-Erythrose 4-phosphate + D-xylulose 5-phosphate(2-) <-> D-Fructose 6-phosphate + Glyceraldehyde 3-phosphate in the cytosol. Transketolase (EC 2.2.1.1), encoded by 521097.5.1555_44.peg or 521097.5.1997_43.peg. KEGG R01830; MetaNetX MNXR104869.
- alpha-D-Ribose 5-phosphate + D-xylulose 5-phosphate(2-) <-> Glyceraldehyde 3-phosphate + Sedoheptulose 7-phosphate in the cytosol. Transketolase (EC 2.2.1.1), encoded by 521097.5.1555_44.peg or 521097.5.1997_43.peg. MetaNetX MNXR104868.
- ATP + Sedoheptulose 7-phosphate -> ADP + H+ + Sedoheptulose 1,7-bisphosphate in the cytosol. ATPSedoheptulose 7-phosphate 1-phosphotransferase (EC 2.7.1.11), encoded by g.1959.peg.889 or (g.1959.peg.388 or g.1959.peg.950). MetaNetX MNXR4174.
- alpha-D-Ribose 1-phosphate <-> alpha-D-Ribose 5-phosphate in the cytosol. Phosphopentomutase (EC 5.4.2.-, 5.4.2.2, 5.4.2.7), encoded by g.1959.peg.1036. MetaNetX MNXR103115.
- ATP + alpha-D-Ribose 5-phosphate <-> AMP + H+ + 5-Phospho-alpha-D-ribose 1-diphosphate in the cytosol. Phosphoribosylpyrophosphate Synthetase (EC 2.7.6.1), encoded by g.1959.peg.534. MetaNetX MNXR103215.
- ATP + D-ribose -> ADP + H+ + alpha-D-Ribose 5-phosphate in the cytosol. Ribokinase (EC 2.7.1.15), encoded by g.1959.peg.2078. MetaNetX MNXR103431.
- D-ribulose 5-phosphate(2-) <-> D-xylulose 5-phosphate(2-) in the cytosol. Ribulose 5-Phosphate 3-Epimerase (EC 5.1.3.1), encoded by g.1959.peg.1396 or g.1959.peg.669. KEGG R01529; MetaNetX MNXR104083.

Genes: g.1959.peg.2078, g.1959.peg.680, g.1959.peg.449, g.1959.peg.43, g.1959.peg.889, g.1959.peg.388, g.1959.peg.950, g.1959.peg.1036, g.1959.peg.534, g.1959.peg.1396, g.1959.peg.669, 521097.5.490_41.peg, 521097.5.1555_44.peg, 521097.5.1997_43.peg